EMBL GEMs Streptomyces alni CGMCC 4 3510: Glyoxylate Metabolism
Organism: Streptomyces alni CGMCC 4 3510
4 reactions and 3 genes.
The model file names no subsystems; reactions are grouped by the subsystem or pathway that their identifiers have in BiGG, VMH, KEGG or MetaCyc, so a group may be only a fragment of its pathway.

1. Glyoxalate carboligase (GLXCL), EC 4.1.1.47
   2 Glyoxylate + H+ -> 2-Hydroxy-3-oxopropanoate + CO2  (cytosol)
   Genes: WP_093711257.1

2. Glycerate kinase (GLYCK), EC 2.7.1.31
   ATP + (R)-Glycerate -> 3-Phospho-D-glycerate + ADP + H+  (cytosol)
   Genes: WP_093711321.1

3. Glycolate dehydrogenase (NAD) (GLYCLTDx), EC 1.1.1.79
   Glyoxylate + H+ + NADH -> Glycolate + NAD+  (cytosol)
   Genes: WP_093713920.1

4. OXACOAL, EC 6.2.1.8
   ATP + CoA + Oxalate -> AMP + Oxalyl-CoA + Diphosphate  (cytosol)

Genes: WP_093711257.1, WP_093711321.1, WP_093713920.1